A KEGG organism pathway
Organism: Martelella mediterranea (Prokaryotes > Bacteria > Alphaproteobacteria > Martelella)
Projected from a reference pathway through KEGG orthologs, so not all of it need apply to this organism.

## Reaction sequence 1
1) Phthalate => cis-4,5-Dihydroxycyclohexa-1(6),2-diene-1,2-dicarboxylate. Phthalate + Oxygen + NADH + H+ <=> cis-4,5-Dihydroxycyclohexa-1(6),2-diene-1,2-dicarboxylate + NAD+ (R03630, EC 1.14.12.7). Catalysed by phthalate 4,5-dioxygenase: pht3 (Mame_05096); phthalate 4,5-dioxygenase reductase component: ophA1 (Mame_05095).
2) cis-4,5-Dihydroxycyclohexa-1(6),2-diene-1,2-dicarboxylate => 4,5-Dihydroxyphthalate. cis-4,5-Dihydroxycyclohexa-1(6),2-diene-1,2-dicarboxylate + NAD+ <=> 4,5-Dihydroxyphthalate + NADH + H+ (R05275, EC 1.3.1.64). Catalysed by phthalate 4,5-cis-dihydrodiol dehydrogenase: pht4 (Mame_05094).
3) 4,5-Dihydroxyphthalate => 3,4-Dihydroxybenzoate. 4,5-Dihydroxyphthalate <=> 3,4-Dihydroxybenzoate + CO2 (R01635, EC 4.1.1.55). Catalysed by 4,5-dihydroxyphthalate decarboxylase: pht5 (Mame_05093).

## Reaction sequence 2 (genes listed for only part of it)
1) trans-Cinnamate => cis-3-(3-Carboxyethenyl)-3,5-cyclohexadiene-1,2-diol. trans-Cinnamate + Oxygen + NADH + H+ <=> cis-3-(3-Carboxyethenyl)-3,5-cyclohexadiene-1,2-diol + NAD+ (R06783, EC 1.14.12.19). Catalysed by 3-phenylpropionate/trans-cinnamate dioxygenase ferredoxin reductase component: thcD (Mame_03831).
2) cis-3-(3-Carboxyethenyl)-3,5-cyclohexadiene-1,2-diol => trans-2,3-Dihydroxycinnamate. Reaction R06785. No gene is listed for this step.
3) From the substrate of step 1: trans-Cinnamate => trans-3-Hydroxycinnamate. Reaction R06781. No gene is listed for this step.
4) trans-3-Hydroxycinnamate => trans-2,3-Dihydroxycinnamate. trans-3-Hydroxycinnamate + Oxygen + NADH + H+ <=> trans-2,3-Dihydroxycinnamate + H2O + NAD+ (R06787, EC 1.14.13.127). Catalysed by 3-(3-hydroxy-phenyl)propionate hydroxylase: mhpA (Mame_00145).
5) trans-2,3-Dihydroxycinnamate => 2-Hydroxy-6-ketononatrienedioate. Reaction R06788. No gene is listed for this step.
6) 2-Hydroxy-6-ketononatrienedioate => 2-Hydroxy-2,4-pentadienoate. 2-Hydroxy-6-ketononatrienedioate + H2O <=> 2-Hydroxy-2,4-pentadienoate + Fumarate (R06789, EC 3.7.1.14). Catalysed by 2-hydroxy-6-oxonona-2,4-dienedioate hydrolase: mhpC (Mame_00148).
7) 2-Hydroxy-2,4-pentadienoate => 4-Hydroxy-2-oxopentanoate. 2-Hydroxy-2,4-pentadienoate + H2O <=> 4-Hydroxy-2-oxopentanoate (R02601, EC 4.2.1.80). Catalysed by 2-keto-4-pentenoate hydratase: mhpD (Mame_00144).
8) 4-Hydroxy-2-oxopentanoate => Acetaldehyde. Acetaldehyde + Pyruvate <=> 4-Hydroxy-2-oxopentanoate (R00750, EC 4.1.3.39). Catalysed by 4-hydroxy 2-oxovalerate aldolase: mhpE (Mame_00137).
9) Acetaldehyde => Acetyl-CoA. Acetaldehyde + CoA + NAD+ <=> Acetyl-CoA + NADH + H+ (R00228, EC 1.2.1.10). Catalysed by acetaldehyde dehydrogenase: mhpF (Mame_00138).

## Further reactions
2-Hydroxymuconate <=> gamma-Oxalocrotonate (R03966, EC 5.3.2.6). Catalysed by 4-oxalocrotonate tautomerase: Mame_01209.
2-Hydroxy-5-methyl-cis,cis-muconate <=> 2-Oxo-5-methyl-cis-muconate (R05389, EC 5.3.2.6). Catalysed by 4-oxalocrotonate tautomerase: Mame_01209.
2-Oxo-2,3-dihydrofuran-5-acetate => 3-Oxoadipate. 2-Oxo-2,3-dihydrofuran-5-acetate + H2O <=> 3-Oxoadipate (R02991, EC 3.1.1.24). Catalysed by 3-oxoadipate enol-lactonase: catD_1 (Mame_00385), catD_2 (Mame_00423), catD_3 (Mame_02249).
2-Hydroxycyclohexane-1-carbonyl-CoA => 2-Oxocyclohexane-1-carbonyl-CoA. 2-Hydroxycyclohexane-1-carbonyl-CoA + NAD+ <=> 2-Oxocyclohexane-1-carbonyl-CoA + NADH + H+ (R05582, EC 1.1.1.-). Catalysed by 2-hydroxycyclohexanecarboxyl-CoA dehydrogenase: fabG_19 (Mame_04636).
Succinate + 2-Hydroxy-2,4-pentadienoate => 2-Hydroxy-6-oxonona-2,4-diene-1,9-dioate. 2-Hydroxy-2,4-pentadienoate + Succinate <=> 2-Hydroxy-6-oxonona-2,4-diene-1,9-dioate + H2O (R02603, EC 3.7.1.14). Catalysed by 2-hydroxy-6-oxonona-2,4-dienedioate hydrolase: mhpC.
3,4-Dihydroxybenzoate => 3-Carboxy-cis,cis-muconate. 3,4-Dihydroxybenzoate + Oxygen <=> 3-Carboxy-cis,cis-muconate (R01631, EC 1.13.11.3). Catalysed by protocatechuate 3,4-dioxygenase, alpha subunit: pcaG (Mame_02252); protocatechuate 3,4-dioxygenase, beta subunit: pcaH (Mame_02251).
3-Carboxy-cis,cis-muconate => 2-Carboxy-2,5-dihydro-5-oxofuran-2-acetate. 2-Carboxy-2,5-dihydro-5-oxofuran-2-acetate <=> 3-Carboxy-cis,cis-muconate (R03307, EC 5.5.1.2). Catalysed by 3-carboxy-cis,cis-muconate cycloisomerase: pcaB (Mame_02253).
2-Carboxy-2,5-dihydro-5-oxofuran-2-acetate => 2-Oxo-2,3-dihydrofuran-5-acetate. 2-Carboxy-2,5-dihydro-5-oxofuran-2-acetate <=> 2-Oxo-2,3-dihydrofuran-5-acetate + CO2 (R03470, EC 4.1.1.44). Catalysed by 4-carboxymuconolactone decarboxylase: Mame_00119, Mame_00425, Mame_02250, Mame_02792, Mame_02960, Mame_04562, Mame_04642.
Cyclohexanone => epsilon-Caprolactone. Cyclohexanone + Oxygen + NADPH + H+ <=> epsilon-Caprolactone + NADP+ + H2O (R02231, EC 1.14.13.22). Catalysed by cyclohexanone monooxygenase: Mame_00789.
epsilon-Caprolactone => 6-Hydroxyhexanoic acid. epsilon-Caprolactone + H2O <=> 6-Hydroxyhexanoic acid (R03751, EC 3.1.1.17). Catalysed by gluconolactonase: gnl (Mame_01363).
2,4-Dichlorophenol => 3,5-Dichlorocatechol. 2,4-Dichlorophenol + Oxygen + NADPH + H+ <=> 3,5-Dichlorocatechol + NADP+ + H2O (R03997, EC 1.14.13.20). Catalysed by 2,4-dichlorophenol 6-monooxygenase: tfdB_1 (Mame_00353).
2-Chloromaleylacetate => 2-Maleylacetate. 2-Chloromaleylacetate + NADH <=> 2-Maleylacetate + NAD+ + Cl- (R05355, EC 1.3.1.32). Catalysed by maleylacetate reductase: tfdF (Mame_00354).
4-Chlorophenol => 4-Chlorocatechol. 4-Chlorophenol + Oxygen + NADPH + H+ <=> 4-Chlorocatechol + NADP+ + H2O (R05441, EC 1.14.13.20). Catalysed by 2,4-dichlorophenol 6-monooxygenase: tfdB_1.
3-(3-Hydroxyphenyl)propanoic acid => 3-(2,3-Dihydroxyphenyl)propanoate. 3-(3-Hydroxyphenyl)propanoic acid + Oxygen + NADH + H+ <=> 3-(2,3-Dihydroxyphenyl)propanoate + H2O + NAD+ (R06786, EC 1.14.13.127). Catalysed by 3-(3-hydroxy-phenyl)propionate hydroxylase: mhpA.
Phenylpropanoate => cis-3-(Carboxy-ethyl)-3,5-cyclo-hexadiene-1,2-diol. Phenylpropanoate + Oxygen + NADH + H+ <=> cis-3-(Carboxy-ethyl)-3,5-cyclo-hexadiene-1,2-diol + NAD+ (R06782, EC 1.14.12.19). Catalysed by 3-phenylpropionate/trans-cinnamate dioxygenase ferredoxin reductase component: thcD.
1-Hydroxymethylnaphthalene => 1-Naphthaldehyde. 1-Hydroxymethylnaphthalene + NAD+ <=> 1-Naphthaldehyde + NADH + H+ (R06917, EC 1.1.1.1). Catalysed by S-(hydroxymethyl)glutathione dehydrogenase / alcohol dehydrogenase: flhA (Mame_02773); alcohol dehydrogenase, propanol-preferring: adhT (Mame_01110), Mame_01787, Mame_02831.
(2-Naphthyl)methanol => 2-Naphthaldehyde. (2-Naphthyl)methanol + NAD+ <=> 2-Naphthaldehyde + NADH + H+ (R06927, EC 1.1.1.1). Catalysed by S-(hydroxymethyl)glutathione dehydrogenase / alcohol dehydrogenase: flhA; alcohol dehydrogenase, propanol-preferring: adhT, Mame_01787, Mame_02831.
2-Bromomaleylacetate => 2-Maleylacetate. 2-Bromomaleylacetate + NADH + H+ <=> 2-Maleylacetate + NAD+ + Bromide (R07781, EC 1.3.1.32). Catalysed by maleylacetate reductase: tfdF.

Name of this pathway: Degradation of aromatic compounds - Martelella mediterranea
KEGG pathway mmed01220
Class: Pathway map

## Modules complete in this genome
Phthalate degradation, phthalate => protocatechuate (M00623)
